Pathway: Fructose and mannose metabolism - Salmonella enterica subsp. enterica serovar Typhimurium DT104
KEGG pathway send00051
Organism: Salmonella enterica subsp. enterica serovar Typhimurium DT104 (Prokaryotes > Bacteria > Enterobacteria > Salmonella)
Derived from the reference map by orthology, which does not show that the pathway is active here.
Class: Metabolism > Carbohydrate metabolism

[GDP-Man biosynthesis, Fru-6P => GDP-Man (module M01000, complete in this genome)]
(1) D-Fructose 6-phosphate <=> D-Mannose 6-phosphate. D-Mannose 6-phosphate <=> D-Fructose 6-phosphate (R00772, EC 5.3.1.8). Catalysed by mannose-6-phosphate isomerase: manA (DT104_14381).
(2) D-Mannose 6-phosphate <=> D-Mannose 1-phosphate (R01818, EC 5.4.2.8). Catalysed by phosphomannomutase: cpsG (DT104_21631), rfbK (DT104_21421).
(3) D-Mannose 1-phosphate => GDP-mannose. GTP + D-Mannose 1-phosphate <=> Diphosphate + GDP-mannose (R00885, EC 2.7.7.13). Catalysed by mannose-1-phosphate guanylyltransferase: cpsB2 (DT104_21431), cpsB (DT104_21641).

[GDP-L-Fuc biosynthesis, GDP-Man => GDP-L-Fuc (module M01016, complete in this genome)]
(1) GDP-mannose => GDP-4-dehydro-6-deoxy-D-mannose. GDP-mannose <=> GDP-4-dehydro-6-deoxy-D-mannose + H2O (R00888, EC 4.2.1.47). Catalysed by GDPmannose 4,6-dehydratase: gmd (DT104_21691).
(2) GDP-4-dehydro-6-deoxy-D-mannose => GDP-L-fucose. GDP-L-fucose + NADP+ <=> GDP-4-dehydro-6-deoxy-D-mannose + NADPH + H+ (R05692, EC 1.1.1.271). Catalysed by GDP-L-fucose synthase: wcaG (DT104_21681).

[Further reactions]
- D-Fructose => D-Fructose 6-phosphate. ATP + D-Fructose <=> ADP + D-Fructose 6-phosphate (R00760, EC 2.7.1.4). Catalysed by fructokinase: yajF (DT104_04371).
- D-Fructose 6-phosphate => D-Fructose 1,6-bisphosphate. ATP + D-Fructose 6-phosphate <=> ADP + D-Fructose 1,6-bisphosphate (R00756, EC 2.7.1.11). Catalysed by 6-phosphofructokinase 1: pfkA (DT104_40711); 6-phosphofructokinase 2: pfkB (DT104_13031).
- D-Fructose 1,6-bisphosphate => D-Fructose 6-phosphate. D-Fructose 1,6-bisphosphate + H2O <=> D-Fructose 6-phosphate + Orthophosphate (R00762, EC 3.1.3.11). Catalysed by fructose-1,6-bisphosphatase II: glpX (DT104_40941); fructose-1,6-bisphosphatase I: fbp (DT104_44031).
- D-Fructose 1,6-bisphosphate <=> D-Glyceraldehyde 3-phosphate. D-Fructose 1,6-bisphosphate <=> Glycerone phosphate + D-Glyceraldehyde 3-phosphate (R01068, EC 4.1.2.13). Catalysed by fructose-bisphosphate aldolase, class II: fba (DT104_30651); fructose-bisphosphate aldolase, class I: fbaB (DT104_22001).
- D-Glyceraldehyde 3-phosphate <=> Glycerone phosphate (R01015, EC 5.3.1.1). Catalysed by triosephosphate isomerase (TIM): tpiA (DT104_40901).
- D-Fructose 1-phosphate <=> Glycerone phosphate + D-Glyceraldehyde (R02568, EC 4.1.2.13). Catalysed by fructose-bisphosphate aldolase, class II: fba; fructose-bisphosphate aldolase, class I: fbaB.
- D-Fructose 1-phosphate => D-Fructose 1,6-bisphosphate. ATP + D-Fructose 1-phosphate <=> ADP + D-Fructose 1,6-bisphosphate (R13203, EC 2.7.1.56). Catalysed by 1-phosphofructokinase: fruK (DT104_22651).
- D-Fructose => D-Fructose 1-phosphate. Protein N(pi)-phospho-L-histidine + D-Fructose <=> Protein histidine + D-Fructose 1-phosphate (R03232, EC 2.7.1.202). Catalysed by fructose PTS system EIIBC or EIIC component: fruA (DT104_22641), DT104_32501, DT104_38861.
- D-Mannose => D-Mannose 6-phosphate. Protein N(pi)-phospho-L-histidine + D-Mannose <=> Protein histidine + D-Mannose 6-phosphate (R02630, EC 2.7.1.191). Catalysed by mannose PTS system EIIA component: DT104_06061; mannose PTS system EIIAB component: gptB (DT104_17981); mannose PTS system EIIC component: manY (DT104_17991); mannose PTS system EIID component: manZ (DT104_18001).
- 2-(alpha-D-Mannosyl)-3-phosphoglycerate => 2-O-(alpha-D-Mannosyl)-D-glycerate. 2-(alpha-D-Mannosyl)-3-phosphoglycerate + H2O <=> 2-O-(alpha-D-Mannosyl)-D-glycerate + Orthophosphate (R05790, EC 3.1.3.70). Catalysed by mannosyl-3-phosphoglycerate phosphatase: mngB (DT104_19971).
- L-Rhamnose <=> L-Rhamnulose (R02437, EC 5.3.1.14). Catalysed by L-rhamnose isomerase: rhaA (DT104_40541).
- L-Rhamnulose => L-Rhamnulose 1-phosphate. ATP + L-Rhamnulose <=> ADP + L-Rhamnulose 1-phosphate (R03014, EC 2.7.1.5). Catalysed by rhamnulokinase: rhaB (DT104_40551).
- L-Rhamnulose 1-phosphate => (S)-Lactaldehyde + Glycerone phosphate. L-Rhamnulose 1-phosphate <=> Glycerone phosphate + (S)-Lactaldehyde (R02263, EC 4.1.2.19). Catalysed by rhamnulose-1-phosphate aldolase: rhaD (DT104_40531).
- L-Rhamnonate => 2-Dehydro-3-deoxy-L-rhamnonate. L-Rhamnonate <=> 2-Dehydro-3-deoxy-L-rhamnonate + H2O (R03774, EC 4.2.1.90). Catalysed by L-rhamnonate dehydratase: DT104_23491.
- 2-Dehydro-3-deoxy-L-rhamnonate => (S)-Lactaldehyde. 2-Dehydro-3-deoxy-L-rhamnonate <=> (S)-Lactaldehyde + Pyruvate (R02261, EC 4.1.2.53). Catalysed by 2-dehydro-3-deoxy-L-rhamnonate aldolase: DT104_23471.
- alpha-D-Glucose <=> D-Fructose (R00878, EC 5.3.1.5). Catalysed by xylose isomerase: xylA (DT104_36441).
- D-Sorbitol => Sorbitol 6-phosphate. Protein N(pi)-phospho-L-histidine + D-Sorbitol <=> Protein histidine + Sorbitol 6-phosphate (R05820, EC 2.7.1.198). Catalysed by glucitol/sorbitol PTS system EIIA component: srlB (DT104_28311), DT104_27521; glucitol/sorbitol PTS system EIIB component: DT104_27531, srlE (DT104_28301); glucitol/sorbitol PTS system EIIC component: DT104_27511, srlA (DT104_28291).
- Sorbitol 6-phosphate <=> D-Fructose 6-phosphate. Sorbitol 6-phosphate + NAD+ <=> D-Fructose 6-phosphate + NADH + H+ (R07133, EC 1.1.1.140). Catalysed by sorbitol-6-phosphate 2-dehydrogenase: gutD (DT104_28321).
- L-Fucose <=> L-Fuculose (R03163, EC 5.3.1.25, 5.3.1.3). Catalysed by L-fucose/D-arabinose isomerase: fucI (DT104_29741).
- L-Fuculose => L-Fuculose 1-phosphate. ATP + L-Fuculose <=> ADP + L-Fuculose 1-phosphate (R03241, EC 2.7.1.51). Catalysed by L-fuculokinase: fucK (DT104_29751).
- L-Fuculose 1-phosphate => (S)-Lactaldehyde + Glycerone phosphate. L-Fuculose 1-phosphate <=> Glycerone phosphate + (S)-Lactaldehyde (R02262, EC 4.1.2.17). Catalysed by L-fuculose-phosphate aldolase: fucA (DT104_29721).
- D-Mannitol 1-phosphate <=> D-Fructose 6-phosphate. D-Mannitol 1-phosphate + NAD+ <=> D-Fructose 6-phosphate + NADH + H+ (R00758, EC 1.1.1.17). Catalysed by mannitol-1-phosphate 5-dehydrogenase: mtlD (DT104_36691).
- D-Mannitol 1-phosphate <=> Mannitol. D-Mannitol 1-phosphate + H2O <=> Mannitol + Orthophosphate (R02167, EC 3.1.3.22). Catalysed by mannitol-1-/sugar-/sorbitol-6-phosphatase: DT104_23901; mannitol-1-/sugar-/sorbitol-6-/2-deoxyglucose-6-phosphatase: DT104_12991.
- Mannitol => D-Mannitol 1-phosphate. Protein N(pi)-phospho-L-histidine + Mannitol <=> Protein histidine + D-Mannitol 1-phosphate (R02704, EC 2.7.1.197). Catalysed by mannitol PTS system EIICBA or EIICB component: mtlA (DT104_36681).

[Modules complete in this genome]
- GDP-L-Fuc biosynthesis, GDP-Man => GDP-L-Fuc (M01016)
- GDP-Man biosynthesis, Fru-6P => GDP-Man (M01000)
